Lysine degradation in Burkholderia cepacia ATCC 25416
Subsystem of KBase model GCF_001411495.1, a genome-scale metabolic model of Burkholderia cepacia ATCC 25416. It holds 3 reactions and 7 genes.
The model file names no subsystems; reactions are grouped by the subsystem or pathway that their identifiers have in BiGG, VMH, KEGG or MetaCyc, so a group may be only a fragment of its pathway.

reaction | equation | compartment | EC | gene rule | PMID
L-lysine carboxy-lyase (cadaverine-forming) | L-Lysine + H+ => CO2 + Cadaverine | cytosol | 4.1.1.18 | APZ15_RS17455 or APZ15_RS28370 | -
6-Amino-2-oxohexanoate cyclation | 2-Oxo-6-aminocaproate => H2O + H+ + delta1-Piperideine-2-carboxylate | cytosol | - | - | -
Butanoyl-CoA:(acceptor) 2,3-oxidoreductase | NADH + H+ + Crotonyl-CoA => NAD + Butyryl-CoA | cytosol | 1.3.1.44, 1.3.8.1 | (APZ15_RS17935 and APZ15_RS22670 and APZ15_RS19255) or (APZ15_RS28135 and APZ15_RS13340) | -